Novobiocin biosynthesis in Crinalium epipsammum PCC 9333
Subsystem of Path2Models BMID000000142167, a genome-scale metabolic model of Crinalium epipsammum PCC 9333. It holds 1 reaction and 3 genes.
The model assigns no subsystems; reactions are grouped by the KEGG pathway of their KEGG reaction, so a group may be only a fragment of its pathway. Arrows are two-way because the pipeline did not curate directions.

1. L-tyrosine:2-oxoglutarate aminotransferase (MNXR32524_i), EC 2.6.1.1, 2.6.1.5, 2.6.1.57, 2.6.1.9
   2-oxoglutarate + L-tyrosine zwitterion <=> 3-(4-hydroxyphenyl)pyruvate + L-glutamate  (intracellular)
   Genes: Cri9333_0088 or Cri9333_0108 or Cri9333_2501